AOryzifermentans (Anna-cell/mimeco): CMP phosphorylation
Organism: an organism or community that the file does not name
14 reactions and 2 genes.

1. ATP:2'-deoxy-5-hydroxymethylcytidine-5'-diphosphate phosphotransferase, EC 2.7.4.6
   ATP + 2'-Deoxy-5-hydroxymethylcytidine-5'-diphosphate <-> ADP + 2'-Deoxy-5-hydroxymethylcytidine-5'-triphosphate  (cytosol)
   Genes: WP_026019373.1

2. ATP:UDP phosphotransferase, EC 2.7.4.6
   ATP + UDP <-> ADP + UTP  (cytosol)
   Genes: WP_026019373.1

3. ATP:GDP phosphotransferase, EC 2.7.4.6
   ATP + GDP <-> ADP + GTP  (cytosol)
   Genes: WP_026019373.1

4. ATP:nucleoside-diphosphate phosphotransferase, EC 2.7.4.6
   ATP + NDP <-> ADP + NTP  (cytosol)
   Genes: WP_026019373.1

5. ATP:CMP phosphotransferase, EC 2.7.4.22, 2.7.4.14, 2.7.4.5
   H+ + ATP + CMP -> ADP + CDP  (cytosol)
   Genes: WP_035354124.1

6. ATP:CDP phosphotransferase, EC 2.7.4.6
   ATP + CDP <-> ADP + CTP  (cytosol)
   Genes: WP_026019373.1

7. ATP:IDP phosphotransferase, EC 2.7.4.6
   ATP + IDP <-> ADP + ITP  (cytosol)
   Genes: WP_026019373.1

8. ATP:dADP phosphotransferase, EC 2.7.4.6
   ATP + dADP <-> ADP + dATP  (cytosol)
   Genes: WP_026019373.1

9. ATP:dCMP phosphotransferase, EC 2.7.4.22, 2.7.4.14, 2.7.4.5
   H+ + ATP + dCMP <-> ADP + dCDP  (cytosol)
   Genes: WP_035354124.1

10. ATP:dCDP phosphotransferase, EC 2.7.4.6
   ATP + dCDP <-> ADP + dCTP  (cytosol)
   Genes: WP_026019373.1

11. ATP:dGDP phosphotransferase, EC 2.7.4.6
   ATP + dGDP <-> ADP + dGTP  (cytosol)
   Genes: WP_026019373.1

12. ATP:dTDP phosphotransferase, EC 2.7.4.6
   ATP + dTDP <-> ADP + TTP  (cytosol)
   Genes: WP_026019373.1

13. ATP:dUDP phosphotransferase, EC 2.7.4.6
   ATP + dUDP <-> ADP + dUTP  (cytosol)
   Genes: WP_026019373.1

14. ATP:dIDP phosphotransferase, EC 2.7.4.6
   ATP + dIDP <-> ADP + dITP  (cytosol)
   Genes: WP_026019373.1